One subsystem of KBase model GCF_000226295.1, a genome-scale metabolic model of Chloracidobacterium thermophilum B: 15 reactions and 18 genes.
The model file names no subsystems; reactions are grouped by the subsystem or pathway that their identifiers have in BiGG, VMH, KEGG or MetaCyc, so a group may be only a fragment of its pathway.

- NAD + beta-D-Glucose ⇌ NADH + H+ + Gluconolactone in the cytosol. beta-D-Glucose:NAD+ 1-oxoreductase (EC 1.1.1.118, 1.1.1.47), encoded by CABTHER_RS14675. KEGG R01520.
- NADP + beta-D-Glucose ⇌ NADPH + H+ + Gluconolactone in the cytosol. beta-D-Glucose:NADP+ 1-oxoreductase (EC 1.1.1.119, 1.1.1.47), encoded by CABTHER_RS14675. KEGG R01521.
- ATP + D-Ribose ⇌ ADP + H+ + ribose-5-phosphate in the cytosol. ATP:D-ribose 5-phosphotransferase (EC 2.7.1.15), encoded by CABTHER_RS00340. KEGG R01051.
- ribose-5-phosphate ⇌ D-Ribulose5-phosphate in the cytosol. D-ribose-5-phosphate aldose-ketose-isomerase (EC 5.3.1.6), encoded by CABTHER_RS05865. KEGG R01056.
- D-Ribulose5-phosphate ⇌ D-Xylulose5-phosphate in the cytosol. D-Ribulose-5-phosphate 3-epimerase (EC 5.1.3.1), encoded by CABTHER_RS06980. KEGG R01529.
- Glyceraldehyde3-phosphate + Sedoheptulose7-phosphate ⇌ ribose-5-phosphate + D-Xylulose5-phosphate in the cytosol. Sedoheptulose-7-phosphate:D-glyceraldehyde-3-phosphate glycolaldehyde transferase (EC 2.2.1.1), encoded by CABTHER_RS06355. KEGG R01641.
- ATP + ribose-5-phosphate ⇌ AMP + H+ + PRPP in the cytosol. ATP:D-ribose-5-phosphate diphosphotransferase (EC 2.7.6.1), encoded by CABTHER_RS08075. KEGG R01049.
- ATP + 2-keto-3-deoxygluconate ⇌ ADP + H+ + 2-Keto-3-deoxy-6-phosphogluconate in the cytosol. ATP:2-dehydro-3-deoxy-D-gluconate 6-phosphotransferase (EC 2.7.1.178, 2.7.1.45), encoded by CABTHER_RS11805 and CABTHER_RS11765 and CABTHER_RS11780 and CABTHER_RS11810 and CABTHER_RS11785 and CABTHER_RS11790. KEGG R01541.
- deoxyribose-5-phosphate ⇌ Acetaldehyde + Glyceraldehyde3-phosphate in the cytosol. 2-deoxy-D-ribose-5-phosphate acetaldehyde-lyase (D-glyceraldehyde-3-phosphate-forming) (EC 4.1.2.4), encoded by CABTHER_RS07280. KEGG R01066.
- Glyceraldehyde3-phosphate + Sedoheptulose7-phosphate ⇌ D-fructose-6-phosphate + D-Erythrose4-phosphate in the cytosol. sedoheptulose-7-phosphate:D-glyceraldehyde-3-phosphate glyceronetransferase (EC 2.2.1.2), encoded by CABTHER_RS06360. KEGG R08575.
- ADP + H+ + deoxyribose-5-phosphate ⇌ ATP + Thyminose in the cytosol. Deoxyribokinase (EC 2.7.1.15), encoded by CABTHER_RS00340. KEGG R02750.
- ATP + GLCN ⇌ ADP + H+ + 6-Phospho-D-gluconate in the cytosol. ATP:D-Gluconate 6-phosphotransferase (EC 2.7.1.12), encoded by CABTHER_RS06050. KEGG R01737.
- NADP + 6-Phospho-D-gluconate → NADPH + CO2 + D-Ribulose5-phosphate in the cytosol. 6-Phospho-D-gluconate:NADP+ 2-oxidoreductase (decarboxylating) (EC 1.1.1.351, 1.1.1.44), encoded by CABTHER_RS06365. KEGG R01528.
- NADP + beta-D-Glucose 6-phosphate ⇌ NADPH + H+ + 6-phospho-D-glucono-1-5-lactone in the cytosol. beta-D-Glucose-6-phosphate:NADP+ 1-oxoreductase (EC 1.1.1.49), encoded by CABTHER_RS06370. KEGG R02736.
- H2O + 6-phospho-D-glucono-1-5-lactone → H+ + 6-Phospho-D-gluconate in the cytosol. 6-Phospho-D-glucono-1,5-lactone lactonohydrolase (EC 3.1.1.31), encoded by CABTHER_RS06380. KEGG R02035.

Genes: CABTHER_RS14675, CABTHER_RS05865, CABTHER_RS00340, CABTHER_RS11805, CABTHER_RS11765, CABTHER_RS11780, CABTHER_RS11810, CABTHER_RS11785, CABTHER_RS11790, CABTHER_RS06980, CABTHER_RS06380, CABTHER_RS06360, CABTHER_RS07280, CABTHER_RS08075, CABTHER_RS06365, CABTHER_RS06355, CABTHER_RS06050, CABTHER_RS06370

Subsystem: Pentose phosphate pathway